Pathway: Biosynthesis of cofactors - Magnetovirga frankeli
KEGG pathway mfra01240
Organism: Magnetovirga frankeli (Prokaryotes > Bacteria > other Gammaproteobacteria > Magnetovirga)
The steps and any description are KEGG's general ones. This genome's genes are matched to them by orthology.
Only part of this genome's gene assignments is listed here.
Class: Pathway map

[Pimeloyl-ACP biosynthesis, BioC-BioH pathway, malonyl-ACP => pimeloyl-ACP (module M00572, complete in this genome)]
1) Malonyl-[acyl-carrier protein] => Malonyl-[acp] methyl ester. S-Adenosyl-L-methionine + Malonyl-[acyl-carrier protein] <=> S-Adenosyl-L-homocysteine + Malonyl-[acp] methyl ester (R09543, EC 2.1.1.197). Catalysed by malonyl-CoA O-methyltransferase: bioC (D5125_08930).
2) Malonyl-[acp] methyl ester => 3-Ketoglutaryl-[acp] methyl ester. Malonyl-[acp] methyl ester + Malonyl-[acyl-carrier protein] <=> 3-Ketoglutaryl-[acp] methyl ester + CO2 + Acyl-carrier protein (R10115, EC 2.3.1.179). Catalysed by 3-oxoacyl-[acyl-carrier-protein] synthase II: fabF (D5125_14605).
3) 3-Ketoglutaryl-[acp] methyl ester => 3-Hydroxyglutaryl-[acp] methyl ester. 3-Ketoglutaryl-[acp] methyl ester + NADPH + H+ <=> 3-Hydroxyglutaryl-[acp] methyl ester + NADP+ (R10116, EC 1.1.1.100). Catalysed by 3-oxoacyl-[acyl-carrier protein] reductase: fabG (D5125_14595).
4) 3-Hydroxyglutaryl-[acp] methyl ester => Enoylglutaryl-[acp] methyl ester. 3-Hydroxyglutaryl-[acp] methyl ester <=> Enoylglutaryl-[acp] methyl ester + H2O (R10117, EC 4.2.1.59). Catalysed by 3-hydroxyacyl-[acyl-carrier-protein] dehydratase: fabZ (D5125_05995).
5) Enoylglutaryl-[acp] methyl ester => Glutaryl-[acp] methyl ester. Reaction R10118.
6) Glutaryl-[acp] methyl ester => 3-Ketopimeloyl-[acp] methyl ester. Glutaryl-[acp] methyl ester + Malonyl-[acyl-carrier protein] <=> 3-Ketopimeloyl-[acp] methyl ester + CO2 + Acyl-carrier protein (R10119, EC 2.3.1.179). Catalysed by 3-oxoacyl-[acyl-carrier-protein] synthase II: fabF.
7) 3-Ketopimeloyl-[acp] methyl ester => 3-Hydroxypimeloyl-[acp] methyl ester. 3-Ketopimeloyl-[acp] methyl ester + NADPH + H+ <=> 3-Hydroxypimeloyl-[acp] methyl ester + NADP+ (R10120, EC 1.1.1.100). Catalysed by 3-oxoacyl-[acyl-carrier protein] reductase: fabG.
8) 3-Hydroxypimeloyl-[acp] methyl ester => Enoylpimeloyl-[acp] methyl ester. 3-Hydroxypimeloyl-[acp] methyl ester <=> Enoylpimeloyl-[acp] methyl ester + H2O (R10121, EC 4.2.1.59). Catalysed by 3-hydroxyacyl-[acyl-carrier-protein] dehydratase: fabZ.
9) Enoylpimeloyl-[acp] methyl ester => Pimeloyl-[acyl-carrier protein] methyl ester. Reaction R10122.
10) Pimeloyl-[acyl-carrier protein] methyl ester => Pimeloyl-[acyl-carrier protein]. Pimeloyl-[acyl-carrier protein] methyl ester + H2O <=> Pimeloyl-[acyl-carrier protein] + Methanol (R09725, EC 3.1.1.85). Catalysed by pimeloyl-[acyl-carrier protein] methyl ester esterase: bioH (D5125_08935).

[Ubiquinone biosynthesis, prokaryotes, chorismate (+ polyprenyl-PP) => ubiquinol (module M00117, complete in this genome)]
1) Chorismate <=> 4-Hydroxybenzoate. Reaction R01302.
2) 4-Hydroxybenzoate + all-trans-Polyprenyl diphosphate => 4-Hydroxy-3-polyprenylbenzoate. all-trans-Polyprenyl diphosphate + 4-Hydroxybenzoate <=> 4-Hydroxy-3-polyprenylbenzoate + Diphosphate (R05000, EC 2.5.1.39). Catalysed by 4-hydroxybenzoate polyprenyltransferase: ubiA (D5125_06845).
3) 4-Hydroxy-3-polyprenylbenzoate => 2-Polyprenylphenol. 2-Polyprenylphenol + CO2 <=> 4-Hydroxy-3-polyprenylbenzoate (R04985, EC 4.1.1.98). Catalysed by 4-hydroxy-3-polyprenylbenzoate decarboxylase: ubiD (D5125_09510).
4) 2-Polyprenylphenol => 2-Polyprenyl-6-hydroxyphenol. Reaction R08768.
5) 2-Polyprenyl-6-hydroxyphenol => 2-Polyprenyl-6-methoxyphenol. 2-Polyprenyl-6-hydroxyphenol + S-Adenosyl-L-methionine <=> 2-Polyprenyl-6-methoxyphenol + S-Adenosyl-L-homocysteine (R08769, EC 2.1.1.222). Catalysed by 2-polyprenyl-6-hydroxyphenyl methylase / 3-demethylubiquinone-9 3-methyltransferase: ubiG (D5125_13255).
6) 2-Polyprenyl-6-methoxyphenol => 2-Methoxy-6-all-trans-polyprenyl-1,4-benzoquinol. 2-Polyprenyl-6-methoxyphenol + Oxygen <=> 2-Methoxy-6-all-trans-polyprenyl-1,4-benzoquinol + H2O (R12658, EC 1.14.13.-). Catalysed by 2-octaprenyl-6-methoxyphenol hydroxylase: ubiH (D5125_04535).
7) 2-Methoxy-6-all-trans-polyprenyl-1,4-benzoquinol => 5-Methoxy-2-methyl-3-(all-trans-polyprenyl)benzene-1,4-diol. S-Adenosyl-L-methionine + 2-Methoxy-6-all-trans-polyprenyl-1,4-benzoquinol <=> S-Adenosyl-L-homocysteine + 5-Methoxy-2-methyl-3-(all-trans-polyprenyl)benzene-1,4-diol (R09737, EC 2.1.1.201). Catalysed by demethylmenaquinone methyltransferase / 2-methoxy-6-polyprenyl-1,4-benzoquinol methylase: ubiE (D5125_03255).
8) 5-Methoxy-2-methyl-3-(all-trans-polyprenyl)benzene-1,4-diol => 3-Demethylubiquinol. Reaction R12067.
9) 3-Demethylubiquinol => Ubiquinol. S-Adenosyl-L-methionine + 3-Demethylubiquinol <=> S-Adenosyl-L-homocysteine + Ubiquinol (R12657, EC 2.1.1.64). Catalysed by 2-polyprenyl-6-hydroxyphenyl methylase / 3-demethylubiquinone-9 3-methyltransferase: ubiG.

[Heme biosynthesis, plants and bacteria, glutamate => heme (module M00121, complete in this genome)]
1) L-Glutamate => L-Glutamyl-tRNA(Glu). tRNA(Glu) + L-Glutamate + ATP <=> L-Glutamyl-tRNA(Glu) + Diphosphate + AMP (R05578, EC 6.1.1.17). Catalysed by glutamyl-tRNA synthetase: gltX (D5125_15790).
2) L-Glutamyl-tRNA(Glu) => (S)-4-Amino-5-oxopentanoate. Reaction R04109.
3) (S)-4-Amino-5-oxopentanoate => 5-Aminolevulinate. Reaction R02272.
4) 5-Aminolevulinate => Porphobilinogen. 2 5-Aminolevulinate <=> Porphobilinogen + 2 H2O (R00036, EC 4.2.1.24). Catalysed by porphobilinogen synthase: hemB (D5125_10670).
5) Porphobilinogen => Hydroxymethylbilane. 4 Porphobilinogen + H2O <=> Hydroxymethylbilane + 4 Ammonia (R00084, EC 2.5.1.61). Catalysed by hydroxymethylbilane synthase: hemC (D5125_05750).
6) Hydroxymethylbilane => Uroporphyrinogen III. Reaction R03165.
7) Uroporphyrinogen III => Coproporphyrinogen III. Uroporphyrinogen III <=> Coproporphyrinogen III + 4 CO2 (R03197, EC 4.1.1.37). Catalysed by uroporphyrinogen decarboxylase: hemE (D5125_06770).
8) Coproporphyrinogen III => Protoporphyrinogen IX. Coproporphyrinogen III + 2 S-Adenosyl-L-methionine <=> Protoporphyrinogen IX + 2 CO2 + 2 L-Methionine + 2 5'-Deoxyadenosine (R06895, EC 1.3.98.3). Catalysed by oxygen-independent coproporphyrinogen III oxidase: hemN (D5125_13880).
9) Protoporphyrinogen IX => Protoporphyrin. Reaction R03222 or R09489 or R12605.
10) Protoporphyrin => Heme. Reaction R00310.

[Biotin biosynthesis, pimeloyl-ACP/CoA => biotin (module M00123, complete in this genome)]
1) Pimeloyl-[acyl-carrier protein] => 8-Amino-7-oxononanoate. Pimeloyl-[acyl-carrier protein] + L-Alanine <=> 8-Amino-7-oxononanoate + Acyl-carrier protein + CO2 (R10124, EC 2.3.1.47). Catalysed by 8-amino-7-oxononanoate synthase: bioF (D5125_09570).
2) New starting compound: Pimeloyl-CoA => 8-Amino-7-oxononanoate. Pimeloyl-CoA + L-Alanine <=> 8-Amino-7-oxononanoate + CoA + CO2 (R03210, EC 2.3.1.47). Catalysed by 8-amino-7-oxononanoate synthase: bioF.
3) 8-Amino-7-oxononanoate => 7,8-Diaminononanoate. S-Adenosyl-L-methionine + 8-Amino-7-oxononanoate <=> S-Adenosyl-4-methylthio-2-oxobutanoate + 7,8-Diaminononanoate (R03231, EC 2.6.1.62). Catalysed by adenosylmethionine---8-amino-7-oxononanoate aminotransferase: bioA (D5125_16060).
4) 7,8-Diaminononanoate => Dethiobiotin. ATP + 7,8-Diaminononanoate + CO2 <=> ADP + Orthophosphate + Dethiobiotin (R03182, EC 6.3.3.3). Catalysed by dethiobiotin synthetase: bioD (D5125_08925).
5) Dethiobiotin => Biotin. Dethiobiotin + Sulfur donor + 2 S-Adenosyl-L-methionine + 2 e- + 2 H+ <=> Biotin + 2 L-Methionine + 2 5'-Deoxyadenosine (R01078, EC 2.8.1.6). Catalysed by biotin synthase: bioB (D5125_09565).

[Lipoic acid biosynthesis, plants and bacteria, octanoyl-ACP => dihydrolipoyl-E2/H (module M00881, complete in this genome)]
1) Octanoyl-[acp] => [Lipoyl-carrier protein E2]-N6-octanoyl-L-lysine. Octanoyl-[acp] + Lipoyl-carrier protein E2 <=> [Lipoyl-carrier protein E2]-N6-octanoyl-L-lysine + Acyl-carrier protein (R12427, EC 2.3.1.181). Catalysed by lipoyl(octanoyl) transferase: lipB (D5125_08730).
2) [Lipoyl-carrier protein E2]-N6-octanoyl-L-lysine => Enzyme N6-(dihydrolipoyl)lysine. [Lipoyl-carrier protein E2]-N6-octanoyl-L-lysine + [Fe-S] cluster scaffold protein carrying a [4Fe-4S]2+ cluster + 2 S-Adenosyl-L-methionine + 2 Reduced [2Fe-2S] ferredoxin + 8 H+ <=> Enzyme N6-(dihydrolipoyl)lysine + [Fe-S] cluster scaffold protein + 2 Hydrogen sulfide + 4 Fe2+ + 2 L-Methionine + 2 5'-Deoxyadenosine + 2 Oxidized [2Fe-2S] ferredoxin (R12423, EC 2.8.1.8). Catalysed by lipoyl synthase: lipA (D5125_08735).
3) From the substrate of step 1: Octanoyl-[acp] => [Glycine cleavage system H]-N6-octanoyl-L-lysine. Octanoyl-[acp] + Glycine cleavage system H <=> [Glycine cleavage system H]-N6-octanoyl-L-lysine + Acyl-carrier protein (R12428, EC 2.3.1.181). Catalysed by lipoyl(octanoyl) transferase: lipB.
4) [Glycine cleavage system H]-N6-octanoyl-L-lysine => Dihydrolipoylprotein. [Glycine cleavage system H]-N6-octanoyl-L-lysine + [Fe-S] cluster scaffold protein carrying a [4Fe-4S]2+ cluster + 2 S-Adenosyl-L-methionine + 2 Reduced [2Fe-2S] ferredoxin + 8 H+ <=> Dihydrolipoylprotein + [Fe-S] cluster scaffold protein + 2 Hydrogen sulfide + 4 Fe2+ + 2 L-Methionine + 2 5'-Deoxyadenosine + 2 Oxidized [2Fe-2S] ferredoxin (R12424, EC 2.8.1.8). Catalysed by lipoyl synthase: lipA.

[Siroheme biosynthesis, glutamyl-tRNA => siroheme (module M00846, partly present)]
1) L-Glutamyl-tRNA(Glu) => (S)-4-Amino-5-oxopentanoate. Reaction R04109.
2) (S)-4-Amino-5-oxopentanoate => 5-Aminolevulinate. Reaction R02272.
3) 5-Aminolevulinate => Porphobilinogen. Reaction R00036 (hemB), as in step 4 of module M00121.
4) Porphobilinogen => Hydroxymethylbilane. Reaction R00084 (hemC), as in step 5 of module M00121.
5) Hydroxymethylbilane => Uroporphyrinogen III. Reaction R03165.
6) Uroporphyrinogen III => Precorrin 2. 2 S-Adenosyl-L-methionine + Uroporphyrinogen III <=> 2 S-Adenosyl-L-homocysteine + Precorrin 2 (R03194, EC 2.1.1.107). Catalysed by uroporphyrin-III C-methyltransferase / precorrin-2 dehydrogenase / sirohydrochlorin ferrochelatase: cobA (D5125_01820), cobA (D5125_13395); uroporphyrin-III C-methyltransferase: D5125_05740.
7) Precorrin 2 => Sirohydrochlorin. Precorrin 2 + NAD+ <=> Sirohydrochlorin + NADH + H+ (R03947, EC 1.3.1.76). Catalysed by uroporphyrin-III C-methyltransferase / precorrin-2 dehydrogenase / sirohydrochlorin ferrochelatase: cobA.
8) Sirohydrochlorin => Siroheme. Siroheme + 2 H+ <=> Fe2+ + Sirohydrochlorin (R02864, EC 4.99.1.4). Catalysed by uroporphyrin-III C-methyltransferase / precorrin-2 dehydrogenase / sirohydrochlorin ferrochelatase: cobA.

[NAD biosynthesis, aspartate => quinolinate => NAD (module M00115, partly present)]
1) L-Aspartate => Iminoaspartate. L-Aspartate + Oxygen <=> Iminoaspartate + Hydrogen peroxide (R00481, EC 1.4.3.16). Catalysed by L-aspartate oxidase: nadB (D5125_13895).
2) Iminoaspartate => Quinolinate. Quinolinate + 2 H2O + Orthophosphate <=> Iminoaspartate + Glycerone phosphate (R04292, EC 2.5.1.72). Catalysed by quinolinate synthase: nadA (D5125_05250).
3) Quinolinate => Nicotinate D-ribonucleotide. Nicotinate D-ribonucleotide + Diphosphate + CO2 <=> Quinolinate + 5-Phospho-alpha-D-ribose 1-diphosphate (R03348, EC 2.4.2.19). Catalysed by nicotinate-nucleotide pyrophosphorylase (carboxylating): nadC (D5125_01385).
4) Nicotinate D-ribonucleotide => Deamino-NAD+. ATP + Nicotinate D-ribonucleotide <=> Diphosphate + Deamino-NAD+ (R03005, EC 2.7.7.18). Catalysed by nicotinate-nucleotide adenylyltransferase: nadD (D5125_04495).
5) Deamino-NAD+ => NAD+. Reaction R00189 or R00257.

[Pyridoxal phosphate biosynthesis, erythrose-4P => pyridoxal-P (module M00124, partly present)]
1) D-Erythrose 4-phosphate <=> 4-Phospho-D-erythronate. Reaction R01825.
2) 4-Phospho-D-erythronate <=> 2-Oxo-3-hydroxy-4-phosphobutanoate. Reaction R04210.
3) 2-Oxo-3-hydroxy-4-phosphobutanoate <=> O-Phospho-4-hydroxy-L-threonine. O-Phospho-4-hydroxy-L-threonine + 2-Oxoglutarate <=> 2-Oxo-3-hydroxy-4-phosphobutanoate + L-Glutamate (R05085, EC 2.6.1.52). Catalysed by phosphoserine aminotransferase: serC (D5125_14245).
4) O-Phospho-4-hydroxy-L-threonine => 2-Amino-3-oxo-4-phosphonooxybutyrate. O-Phospho-4-hydroxy-L-threonine + NAD+ <=> 2-Amino-3-oxo-4-phosphonooxybutyrate + NADH + H+ (R05681, EC 1.1.1.262). Catalysed by 4-hydroxythreonine-4-phosphate dehydrogenase: pdxA (D5125_05315).
5) 2-Amino-3-oxo-4-phosphonooxybutyrate => 3-Amino-2-oxopropyl phosphate. 2-Amino-3-oxo-4-phosphonooxybutyrate <=> 3-Amino-2-oxopropyl phosphate + CO2 (R07406, EC 1.1.1.262). Catalysed by 4-hydroxythreonine-4-phosphate dehydrogenase: pdxA.
6) 3-Amino-2-oxopropyl phosphate => Pyridoxine phosphate. 3-Amino-2-oxopropyl phosphate + 1-Deoxy-D-xylulose 5-phosphate <=> Pyridoxine phosphate + Orthophosphate + 2 H2O (R05838, EC 2.6.99.2). Catalysed by pyridoxine 5-phosphate synthase: pdxJ (D5125_13955).
7) Pyridoxine phosphate => Pyridoxal phosphate. Reaction R00278.

[Further reactions]
  GTP => 2,5-Diamino-6-(5-phospho-D-ribosylamino)pyrimidin-4(3H)-one. GTP + 4 H2O <=> Formate + 2,5-Diamino-6-(5-phospho-D-ribosylamino)pyrimidin-4(3H)-one + 2 Orthophosphate (R00425, EC 3.5.4.25). Catalysed by 3,4-dihydroxy 2-butanone 4-phosphate synthase / GTP cyclohydrolase II: ribB (D5125_02110).
  2,5-Diamino-6-(5-phospho-D-ribosylamino)pyrimidin-4(3H)-one => 5-Amino-6-(5'-phosphoribosylamino)uracil. 2,5-Diamino-6-(5-phospho-D-ribosylamino)pyrimidin-4(3H)-one + H2O <=> 5-Amino-6-(5'-phosphoribosylamino)uracil + Ammonia (R03459, EC 3.5.4.26). Catalysed by diaminohydroxyphosphoribosylaminopyrimidine deaminase / 5-amino-6-(5-phosphoribosylamino)uracil reductase: ribD (D5125_02125).
  5-Amino-6-(5'-phosphoribosylamino)uracil => 5-Amino-6-(5'-phospho-D-ribitylamino)uracil. 5-Amino-6-(5'-phospho-D-ribitylamino)uracil + NADP+ <=> 5-Amino-6-(5'-phosphoribosylamino)uracil + NADPH + H+ (R03458, EC 1.1.1.193). Catalysed by diaminohydroxyphosphoribosylaminopyrimidine deaminase / 5-amino-6-(5-phosphoribosylamino)uracil reductase: ribD.
  D-Ribulose 5-phosphate => L-3,4-Dihydroxybutan-2-one 4-phosphate. D-Ribulose 5-phosphate <=> L-3,4-Dihydroxybutan-2-one 4-phosphate + Formate (R07281, EC 4.1.99.12). Catalysed by 3,4-dihydroxy 2-butanone 4-phosphate synthase / GTP cyclohydrolase II: ribB.
  5-Amino-6-(1-D-ribitylamino)uracil + L-3,4-Dihydroxybutan-2-one 4-phosphate => 6,7-Dimethyl-8-(D-ribityl)lumazine. 5-Amino-6-(1-D-ribitylamino)uracil + L-3,4-Dihydroxybutan-2-one 4-phosphate <=> 6,7-Dimethyl-8-(D-ribityl)lumazine + 2 H2O + Orthophosphate (R04457, EC 2.5.1.78). Catalysed by 6,7-dimethyl-8-ribityllumazine synthase: ribE (D5125_02105).
  1-Deoxy-D-xylulose 5-phosphate + Iminoglycine + Thiocarboxy-[sulfur-carrier protein] => 2-[(2R,5Z)-2-Carboxy-4-methylthiazol-5(2H)-ylidene]ethyl phosphate. 1-Deoxy-D-xylulose 5-phosphate + Iminoglycine + Thiocarboxy-[sulfur-carrier protein] <=> 2-[(2R,5Z)-2-Carboxy-4-methylthiazol-5(2H)-ylidene]ethyl phosphate + Sulfur-carrier protein + 2 H2O (R10247, EC 2.8.1.10). Catalysed by thiazole synthase: D5125_16435.
  Aminoimidazole ribotide => 4-Amino-2-methyl-5-(phosphooxymethyl)pyrimidine. Aminoimidazole ribotide + S-Adenosyl-L-methionine <=> 4-Amino-2-methyl-5-(phosphooxymethyl)pyrimidine + 5'-Deoxyadenosine + L-Methionine + Formate + CO (R03472, EC 4.1.99.17). Catalysed by phosphomethylpyrimidine synthase: thiC (D5125_07510).
  Thiamin monophosphate => Thiamin diphosphate. ATP + Thiamin monophosphate <=> ADP + Thiamin diphosphate (R00617, EC 2.7.4.16). Catalysed by thiamine-monophosphate kinase: thiL (D5125_02095).
  Demethylmenaquinol => Menaquinol. Demethylmenaquinol + S-Adenosyl-L-methionine <=> Menaquinol + S-Adenosyl-L-homocysteine (R09736, EC 2.1.1.163). Catalysed by demethylmenaquinone methyltransferase / 2-methoxy-6-polyprenyl-1,4-benzoquinol methylase: ubiE.
  7,8-Dihydroneopterin => 6-(Hydroxymethyl)-7,8-dihydropterin. 7,8-Dihydroneopterin <=> Glycolaldehyde + 6-(Hydroxymethyl)-7,8-dihydropterin (R03504, EC 4.1.2.25). Catalysed by 7,8-dihydroneopterin aldolase/epimerase/oxygenase: folB (D5125_03070).
  6-(Hydroxymethyl)-7,8-dihydropterin => Dihydropteroate. 6-(Hydroxymethyl)-7,8-dihydropterin + 4-Aminobenzoate <=> Dihydropteroate + H2O (R03066, EC 2.5.1.15). Catalysed by dihydropteroate synthase: folP (D5125_01490).
  6-Hydroxymethyl-7,8-dihydropterin diphosphate => Dihydropteroate. 6-Hydroxymethyl-7,8-dihydropterin diphosphate + 4-Aminobenzoate <=> Diphosphate + Dihydropteroate (R03067, EC 2.5.1.15). Catalysed by dihydropteroate synthase: folP.
  D-Glucose 1-phosphate => UDP-glucose. UTP + D-Glucose 1-phosphate <=> Diphosphate + UDP-glucose (R00289, EC 2.7.7.9). Catalysed by UTP--glucose-1-phosphate uridylyltransferase: galU (D5125_15635).
  3-Methyl-2-oxobutanoic acid => 2-Dehydropantoate. 5,10-Methylenetetrahydrofolate + 3-Methyl-2-oxobutanoic acid + H2O <=> Tetrahydrofolate + 2-Dehydropantoate (R01226, EC 2.1.2.11). Catalysed by 3-methyl-2-oxobutanoate hydroxymethyltransferase: panB (D5125_07695).
  Pantetheine 4'-phosphate => Dephospho-CoA. ATP + Pantetheine 4'-phosphate <=> Diphosphate + Dephospho-CoA (R03035, EC 2.7.7.3). Catalysed by pantetheine-phosphate adenylyltransferase: coaD (D5125_09960).
  L-Glutamine => Carbamoyl phosphate. 2 ATP + L-Glutamine + HCO3- + H2O <=> 2 ADP + Orthophosphate + L-Glutamate + Carbamoyl phosphate (R00575, EC 6.3.5.5). Catalysed by carbamoyl-phosphate synthase large subunit: carB (D5125_01515); carbamoyl-phosphate synthase small subunit: carA (D5125_01520).
  Orotate + 5-Phospho-alpha-D-ribose 1-diphosphate => Orotidine 5'-phosphate. Orotidine 5'-phosphate + Diphosphate <=> Orotate + 5-Phospho-alpha-D-ribose 1-diphosphate (R01870, EC 2.4.2.10). Catalysed by orotate phosphoribosyltransferase: pyrE (D5125_03245).
  Orotidine 5'-phosphate => UMP. Orotidine 5'-phosphate <=> UMP + CO2 (R00965, EC 4.1.1.23). Catalysed by orotidine-5'-phosphate decarboxylase: pyrF (D5125_12560).
  GTP => (8S)-3',8-Cyclo-7,8-dihydroguanosine 5'-triphosphate. GTP + S-Adenosyl-L-methionine + Reduced acceptor <=> (8S)-3',8-Cyclo-7,8-dihydroguanosine 5'-triphosphate + 5'-Deoxyadenosine + L-Methionine + Acceptor (R09394, EC 4.1.99.22). Catalysed by GTP 3',8-cyclase: moaA (D5125_08740).
  (8S)-3',8-Cyclo-7,8-dihydroguanosine 5'-triphosphate => Precursor Z. (8S)-3',8-Cyclo-7,8-dihydroguanosine 5'-triphosphate + H2O <=> Precursor Z + Diphosphate (R11372, EC 4.6.1.17). Catalysed by cyclic pyranopterin monophosphate synthase: moaC (D5125_09450).
  Molybdopterin => Adenylated molybdopterin. ATP + Molybdopterin <=> Diphosphate + Adenylated molybdopterin (R09726, EC 2.7.7.75). Catalysed by molybdopterin adenylyltransferase: moaB (D5125_08755).
  8-Amino-7-(carboxyamino)nonanoate => Dethiobiotin. 8-Amino-7-(carboxyamino)nonanoate + ATP <=> Dethiobiotin + ADP + Orthophosphate (R12934, EC 6.3.3.3). Catalysed by dethiobiotin synthetase: bioD.
  N6-(1,2-Dicarboxyethyl)-AMP => AMP. N6-(1,2-Dicarboxyethyl)-AMP <=> Fumarate + AMP (R01083, EC 4.3.2.2). Catalysed by adenylosuccinate lyase: purB (D5125_13595).
  UMP <=> UDP. ATP + UMP <=> ADP + UDP (R00158, EC 2.7.4.22). Catalysed by uridylate kinase: pyrH (D5125_06045).
  5,10-Methylenetetrahydrofolate <=> 5,10-Methenyltetrahydrofolate. 5,10-Methylenetetrahydrofolate + NADP+ <=> 5,10-Methenyltetrahydrofolate + NADPH (R01220, EC 1.5.1.5). Catalysed by methylenetetrahydrofolate dehydrogenase (NADP+) / methenyltetrahydrofolate cyclohydrolase: folD (D5125_11590).
  5,10-Methenyltetrahydrofolate <=> 10-Formyltetrahydrofolate. 5,10-Methenyltetrahydrofolate + H2O <=> 10-Formyltetrahydrofolate + H+ (R01655, EC 3.5.4.9). Catalysed by methylenetetrahydrofolate dehydrogenase (NADP+) / methenyltetrahydrofolate cyclohydrolase: folD.
  gamma-L-Glutamyl-L-cysteine => Glutathione. ATP + gamma-L-Glutamyl-L-cysteine + Glycine <=> ADP + Orthophosphate + Glutathione (R00497, EC 6.3.2.3). Catalysed by glutathione synthase: gshB (D5125_03525).
  Chorismate => 4-Amino-4-deoxychorismate. Chorismate + L-Glutamine <=> 4-Amino-4-deoxychorismate + L-Glutamate (R01716, EC 2.6.1.85). Catalysed by para-aminobenzoate synthetase component I: pabB (D5125_16055).
  4-Amino-4-deoxychorismate => 4-Aminobenzoate. 4-Amino-4-deoxychorismate <=> 4-Aminobenzoate + Pyruvate (R05553, EC 4.1.3.38). Catalysed by 4-amino-4-deoxychorismate lyase: pabC (D5125_14610).
  Phylloquinone => Phylloquinol. Phylloquinone + NADH + H+ <=> Phylloquinol + NAD+ (R03816, EC 1.6.5.2). Catalysed by NAD(P)H dehydrogenase (quinone): wrbA (D5125_05350).
  Menaquinone => Menaquinol. Menaquinone + H+ + NADH <=> Menaquinol + NAD+ (R02964, EC 1.6.5.2). Catalysed by NAD(P)H dehydrogenase (quinone): wrbA.
  UDP-glucuronate <=> UDP-D-galacturonate (R01385, EC 5.1.3.6). Catalysed by UDP-glucuronate 4-epimerase: D5125_02155.
  Enzyme N6-(dihydrolipoyl)lysine <=> Enzyme N6-(lipoyl)lysine. Enzyme N6-(dihydrolipoyl)lysine + NAD+ <=> Enzyme N6-(lipoyl)lysine + NADH + H+ (R07618, EC 1.8.1.4). Catalysed by dihydrolipoyl dehydrogenase: D5125_00130.

[Other genes on the map]
  folK (D5125_03065): 2-amino-4-hydroxy-6-hydroxymethyldihydropteridine diphosphokinase [K00950; EC 2.7.6.3]
  folK (D5125_07705): 2-amino-4-hydroxy-6-hydroxymethyldihydropteridine diphosphokinase [K00950; EC 2.7.6.3]

[Modules complete in this genome]
  Ubiquinone biosynthesis, prokaryotes, chorismate (+ polyprenyl-PP) => ubiquinol (M00117)
  Coenzyme A biosynthesis, pantothenate => CoA (M00120)
  Heme biosynthesis, plants and bacteria, glutamate => heme (M00121)
  Biotin biosynthesis, pimeloyl-ACP/CoA => biotin (M00123)
  Pimeloyl-ACP biosynthesis, BioC-BioH pathway, malonyl-ACP => pimeloyl-ACP (M00572)
  Lipoic acid biosynthesis, plants and bacteria, octanoyl-ACP => dihydrolipoyl-E2/H (M00881)
